A KEGG organism pathway
Organism: Methanoplanus endosymbiosus (Prokaryotes > Archaea > Methanobacteriota > Methanoplanus) (part 2 of 2)
Projected from a reference pathway through KEGG orthologs, so not all of it need apply to this organism.

Further reactions:
- L-Aspartate <=> beta-Alanine. L-Aspartate <=> beta-Alanine + CO2 (R00489, EC 4.1.1.11, 4.1.1.15). Catalysed by glutamate decarboxylase: L6E24_08490; tyrosine decarboxylase / aspartate 1-decarboxylase: mfnA (L6E24_06470).
- Chorismate <=> Prephenate (R01715, EC 5.4.99.5). Catalysed by chorismate mutase: L6E24_08795.
- Phenylpyruvate <=> L-Phenylalanine. L-Phenylalanine + 2-Oxoglutarate <=> Phenylpyruvate + L-Glutamate (R00694, EC 2.6.1.1). Catalysed by aspartate aminotransferase: L6E24_06610, L6E24_12565.
- trans,trans-Farnesyl diphosphate <=> di-trans,poly-cis-Undecaprenyl diphosphate. trans,trans-Farnesyl diphosphate + 8 Isopentenyl diphosphate <=> di-trans,poly-cis-Undecaprenyl diphosphate + 8 Diphosphate (R06447, EC 2.5.1.31). Catalysed by undecaprenyl diphosphate synthase: L6E24_04930.
- Acetate <=> Acetyl-CoA. ATP + Acetate + CoA <=> AMP + Diphosphate + Acetyl-CoA (R00235, EC 6.2.1.1). Catalysed by acetyl-CoA synthetase: acs (L6E24_00405), acs (L6E24_08740), L6E24_12240, L6E24_12250.
- L-Aspartate <=> Oxaloacetate. L-Aspartate + 2-Oxoglutarate <=> Oxaloacetate + L-Glutamate (R00355, EC 2.6.1.1). Catalysed by aspartate aminotransferase: L6E24_06610, L6E24_12565.
- Glycerone phosphate <=> sn-Glycerol 1-phosphate. sn-Glycerol 1-phosphate + NAD+ <=> Glycerone phosphate + NADH + H+ (R05679, EC 1.1.1.261). Catalysed by glycerol-1-phosphate dehydrogenase [NAD(P)+]: L6E24_01405.
- sn-Glycerol 1-phosphate <=> 3-(O-Geranylgeranyl)-sn-glycerol 1-phosphate. Geranylgeranyl diphosphate + sn-Glycerol 1-phosphate <=> Diphosphate + 3-(O-Geranylgeranyl)-sn-glycerol 1-phosphate (R04158, EC 2.5.1.41). Catalysed by phosphoglycerol geranylgeranyltransferase: L6E24_00755.
- 3-(O-Geranylgeranyl)-sn-glycerol 1-phosphate <=> 2,3-Bis-(O-geranylgeranyl)-sn-glycerol 1-phosphate. Geranylgeranyl diphosphate + 3-(O-Geranylgeranyl)-sn-glycerol 1-phosphate <=> Diphosphate + 2,3-Bis-(O-geranylgeranyl)-sn-glycerol 1-phosphate (R04520, EC 2.5.1.42). Catalysed by geranylgeranylglycerol-phosphate geranylgeranyltransferase: L6E24_11615.
- 2,3-Bis-(O-geranylgeranyl)-sn-glycerol 1-phosphate <=> CDP-2,3-bis-(O-geranylgeranyl)-sn-glycerol. CTP + 2,3-Bis-(O-geranylgeranyl)-sn-glycerol 1-phosphate <=> Diphosphate + CDP-2,3-bis-(O-geranylgeranyl)-sn-glycerol (R08966, EC 2.7.7.67). Catalysed by CDP-2,3-bis-(O-geranylgeranyl)-sn-glycerol synthase: L6E24_13515.
- 2,3-Bis-(O-geranylgeranyl)-sn-glycerol 1-phosphate <=> 2,3-Bis-(O-phytanyl)-sn-glycerol 1-phosphate. 2,3-Bis-(O-phytanyl)-sn-glycerol 1-phosphate + 8 NAD+ <=> 2,3-Bis-(O-geranylgeranyl)-sn-glycerol 1-phosphate + 8 NADH + 8 H+ (R10325, EC 1.3.1.101). Catalysed by digeranylgeranylglycerophospholipid reductase: L6E24_01525.
- 2,3-Bis-(O-geranylgeranyl)-sn-glycerol 1-phosphate <=> 2,3-Bis-(O-phytanyl)-sn-glycerol 1-phosphate. 2,3-Bis-(O-phytanyl)-sn-glycerol 1-phosphate + 8 NADP+ <=> 2,3-Bis-(O-geranylgeranyl)-sn-glycerol 1-phosphate + 8 NADPH + 8 H+ (R10326, EC 1.3.1.101). Catalysed by digeranylgeranylglycerophospholipid reductase: L6E24_01525.
- 2,3-Bis-(O-geranylgeranyl)-sn-glycerol 1-phosphate <=> 2,3-Bis-(O-phytanyl)-sn-glycerol 1-phosphate. 2,3-Bis-(O-phytanyl)-sn-glycerol 1-phosphate + Acceptor <=> 2,3-Bis-(O-geranylgeranyl)-sn-glycerol 1-phosphate + Reduced acceptor (R10331, EC 1.3.7.11). Catalysed by digeranylgeranylglycerophospholipid reductase: L6E24_01525.
- Glycerone phosphate <=> sn-Glycerol 1-phosphate. sn-Glycerol 1-phosphate + NADP+ <=> Glycerone phosphate + NADPH + H+ (R05680, EC 1.1.1.261). Catalysed by glycerol-1-phosphate dehydrogenase [NAD(P)+]: L6E24_01405.
- Pyruvate <=> Phosphoenolpyruvate. ATP + Pyruvate + H2O <=> AMP + Phosphoenolpyruvate + Orthophosphate (R00199, EC 2.7.9.2). Catalysed by pyruvate, water dikinase: ppsA (L6E24_06465).
- Pyruvate <=> Acetyl-CoA. 2 Reduced ferredoxin + Acetyl-CoA + CO2 + 2 H+ <=> 2 Oxidized ferredoxin + Pyruvate + CoA (R01196, EC 1.2.7.1, 1.2.7.11). Catalysed by pyruvate ferredoxin oxidoreductase alpha subunit: porA (L6E24_05860), porA (L6E24_08510); pyruvate ferredoxin oxidoreductase beta subunit: L6E24_05855, L6E24_08505; pyruvate ferredoxin oxidoreductase delta subunit: L6E24_05870, L6E24_08515; pyruvate ferredoxin oxidoreductase gamma subunit: L6E24_05865, L6E24_08520; 2-oxoglutarate/2-oxoacid ferredoxin oxidoreductase subunit alpha: L6E24_10430; 2-oxoglutarate/2-oxoacid ferredoxin oxidoreductase subunit beta: L6E24_01375, L6E24_10425.
- 4-Coumarate <=> 4-Hydroxystyrene. 4-Coumarate <=> 4-Hydroxystyrene + CO2 (R02952, EC 4.1.1.102). Catalysed by flavin prenyltransferase: L6E24_01015.
- L-Tyrosine <=> 3-(4-Hydroxyphenyl)pyruvate. L-Tyrosine + 2-Oxoglutarate <=> 3-(4-Hydroxyphenyl)pyruvate + L-Glutamate (R00734, EC 2.6.1.1). Catalysed by aspartate aminotransferase: L6E24_06610, L6E24_12565.
- L-Tyrosine <=> Tyramine. L-Tyrosine <=> Tyramine + CO2 (R00736, EC 4.1.1.25). Catalysed by tyrosine decarboxylase / aspartate 1-decarboxylase: mfnA.
- 2-Oxoglutarate <=> (R)-2-Hydroxybutane-1,2,4-tricarboxylate. Acetyl-CoA + H2O + 2-Oxoglutarate <=> (R)-2-Hydroxybutane-1,2,4-tricarboxylate + CoA (R00271, EC 2.3.3.14). Catalysed by methanogen homocitrate synthase: L6E24_09230.
- (R)-2-Hydroxybutane-1,2,4-tricarboxylate <=> (Z)-But-1-ene-1,2,4-tricarboxylate. (R)-2-Hydroxybutane-1,2,4-tricarboxylate <=> (Z)-But-1-ene-1,2,4-tricarboxylate + H2O (R03444, EC 4.2.1.114). Catalysed by methanogen homoaconitase large subunit: L6E24_09225.
- 2-Oxoglutarate <=> Succinyl-CoA. 2 Reduced ferredoxin + Succinyl-CoA + CO2 + 2 H+ <=> 2 Oxidized ferredoxin + 2-Oxoglutarate + CoA (R01197, EC 1.2.7.11, 1.2.7.3). Catalysed by 2-oxoglutarate/2-oxoacid ferredoxin oxidoreductase subunit alpha: L6E24_10430; 2-oxoglutarate/2-oxoacid ferredoxin oxidoreductase subunit beta: L6E24_01375, L6E24_10425; 2-oxoglutarate ferredoxin oxidoreductase subunit delta: L6E24_10435; 2-oxoglutarate ferredoxin oxidoreductase subunit gamma: L6E24_10420.
- L-Glutamate <=> 2-Oxoglutarate. 2 L-Glutamate + NADP+ <=> L-Glutamine + 2-Oxoglutarate + NADPH + H+ (R00114, EC 1.4.1.13). Catalysed by glutamate synthase (NADPH) small chain: gltA (L6E24_10860).
- L-Glutamate <=> N-Acetyl-L-glutamate. Acetyl-CoA + L-Glutamate <=> CoA + N-Acetyl-L-glutamate (R00259, EC 2.3.1.1). Catalysed by glutamate N-acetyltransferase / amino-acid N-acetyltransferase: argJ (L6E24_08810).
- N-Acetyl-L-glutamate <=> N-Acetyl-L-glutamate 5-phosphate. ATP + N-Acetyl-L-glutamate <=> ADP + N-Acetyl-L-glutamate 5-phosphate (R02649, EC 2.7.2.8). Catalysed by acetylglutamate kinase: argB (L6E24_08805).
- 3-Phospho-D-glycerate <=> 3-Phospho-D-glyceroyl phosphate. ATP + 3-Phospho-D-glycerate <=> ADP + 3-Phospho-D-glyceroyl phosphate (R01512, EC 2.7.2.3). Catalysed by phosphoglycerate kinase: L6E24_06705.
- 3-Phospho-D-glycerate <=> 3-Phosphonooxypyruvate. 3-Phospho-D-glycerate + NAD+ <=> 3-Phosphonooxypyruvate + NADH + H+ (R01513, EC 1.1.1.95). Catalysed by D-3-phosphoglycerate dehydrogenase / 2-oxoglutarate reductase: serA (L6E24_06460).
- 2-(2'-Methylthio)ethylmalic acid <=> 3-(2'-Methylthio)ethylmalic acid (R08620, EC 4.2.1.170). Catalysed by 3-isopropylmalate/(R)-2-methylmalate dehydratase large subunit: L6E24_06995.
- 2-Oxo-5-methylthiopentanoic acid <=> Homomethionine. 2-Oxo-5-methylthiopentanoic acid + L-Amino acid <=> Homomethionine + 2-Oxo acid (R08622, EC 2.6.1.-). Catalysed by branched-chain amino acid aminotransferase: ilvE.
- L-Homocysteine <=> L-Methionine. 5-Methyltetrahydropteroyltri-L-glutamate + L-Homocysteine <=> Tetrahydropteroyltri-L-glutamate + L-Methionine (R04405, EC 2.1.1.14). Catalysed by 5-methyltetrahydropteroyltriglutamate--homocysteine methyltransferase: L6E24_00975.
- 2-Phospho-D-glycerate <=> Phosphoenolpyruvate. 2-Phospho-D-glycerate <=> Phosphoenolpyruvate + H2O (R00658, EC 4.2.1.11). Catalysed by enolase 1/2/3: eno (L6E24_05285).
- 2-Phospho-D-glycerate <=> 3-Phospho-D-glycerate (R01518, EC 5.4.2.11, 5.4.2.12). Catalysed by 2,3-bisphosphoglycerate-dependent phosphoglycerate mutase: gpmA (L6E24_09040); 2,3-bisphosphoglycerate-independent phosphoglycerate mutase: L6E24_07705.
- Ammonia <=> Carbamoyl phosphate. ATP + Ammonia + HCO3- <=> ADP + Carbamoyl phosphate + H2O (R00150, EC 2.7.2.2). Catalysed by carbamate kinase: arcC (L6E24_07130).
- Ammonia <=> L-Glutamine. L-Glutamine + H2O <=> L-Glutamate + Ammonia (R00256, EC 3.5.1.2, 6.3.5.5). Catalysed by carbamoyl-phosphate synthase large subunit: carB; carbamoyl-phosphate synthase small subunit: carA; phosphoribosylformylglycinamidine synthase subunit PurQ / glutaminase: purQ (L6E24_05025).
- ADP <=> ATP. ATP + NDP <=> ADP + Nucleoside triphosphate (R00331, EC 2.7.4.6). Catalysed by nucleoside-diphosphate kinase: ndk (L6E24_10910).
- N-Acetyl-L-glutamate 5-semialdehyde <=> N-Acetyl-L-glutamate 5-phosphate. N-Acetyl-L-glutamate 5-semialdehyde + Orthophosphate + NADP+ <=> N-Acetyl-L-glutamate 5-phosphate + NADPH + H+ (R03443, EC 1.2.1.38). Catalysed by N-acetyl-gamma-glutamyl-phosphate reductase: argC (L6E24_08820).
- L-Ornithine <=> Putrescine. L-Ornithine <=> Putrescine + CO2 (R00670, EC 4.1.1.17). Catalysed by ornithine decarboxylase: L6E24_11945.
- D-Fructose 1,6-bisphosphate <=> Glycerone phosphate + D-Glyceraldehyde 3-phosphate (R01068, EC 4.1.2.13). Catalysed by fructose-bisphosphate aldolase / 6-deoxy-5-ketofructose 1-phosphate synthase: L6E24_12595; fructose-bisphosphate aldolase / 2-amino-3,7-dideoxy-D-threo-hept-6-ulosonate synthase: L6E24_08060, L6E24_08065.
- D-Glyceraldehyde 3-phosphate <=> Glycerone phosphate (R01015, EC 5.3.1.1). Catalysed by triosephosphate isomerase (TIM): tpiA (L6E24_10825).
- D-Glyceraldehyde 3-phosphate <=> 3-Phospho-D-glyceroyl phosphate. D-Glyceraldehyde 3-phosphate + Orthophosphate + NAD+ <=> 3-Phospho-D-glyceroyl phosphate + NADH + H+ (R01061, EC 1.2.1.59). Catalysed by glyceraldehyde-3-phosphate dehydrogenase (NAD(P)+) (phosphorylating): L6E24_07840.
- D-Glyceraldehyde 3-phosphate <=> 3-Phospho-D-glyceroyl phosphate. D-Glyceraldehyde 3-phosphate + Orthophosphate + NADP+ <=> 3-Phospho-D-glyceroyl phosphate + NADPH + H+ (R01063, EC 1.2.1.59). Catalysed by glyceraldehyde-3-phosphate dehydrogenase (NAD(P)+) (phosphorylating): L6E24_07840.
- D-Ribose 5-phosphate <=> 5-Phospho-alpha-D-ribose 1-diphosphate. ATP + D-Ribose 5-phosphate <=> AMP + 5-Phospho-alpha-D-ribose 1-diphosphate (R01049, EC 2.7.6.1). Catalysed by ribose-phosphate pyrophosphokinase: L6E24_06905.
- D-Ribose 5-phosphate <=> D-Ribulose 5-phosphate (R01056, EC 5.3.1.6). Catalysed by ribose 5-phosphate isomerase A: rpiA (L6E24_04745).
- D-Fructose 6-phosphate <=> D-Fructose 1,6-bisphosphate. D-Fructose 1,6-bisphosphate + H2O <=> D-Fructose 6-phosphate + Orthophosphate (R00762, EC 3.1.3.11). Catalysed by fructose-1,6-bisphosphatase I: L6E24_02075.
- D-Fructose 1,6-bisphosphate <=> 6-Deoxy-5-ketofructose 1-phosphate. Methylglyoxal + D-Fructose 1,6-bisphosphate <=> D-Glyceraldehyde 3-phosphate + 6-Deoxy-5-ketofructose 1-phosphate (R10049, EC 2.2.1.11). Catalysed by fructose-bisphosphate aldolase / 6-deoxy-5-ketofructose 1-phosphate synthase: L6E24_12595.
- L-Aspartate 4-semialdehyde + 6-Deoxy-5-ketofructose 1-phosphate <=> 2-Amino-3,7-dideoxy-D-threo-hept-6-ulosonic acid. L-Aspartate 4-semialdehyde + 6-Deoxy-5-ketofructose 1-phosphate <=> 2-Amino-3,7-dideoxy-D-threo-hept-6-ulosonic acid + Hydroxypyruvaldehyde phosphate (R08568, EC 2.2.1.10). Catalysed by fructose-bisphosphate aldolase / 2-amino-3,7-dideoxy-D-threo-hept-6-ulosonate synthase: L6E24_08060, L6E24_08065.
- 2-Amino-3,7-dideoxy-D-threo-hept-6-ulosonic acid <=> 3-Dehydroquinate. 2-Amino-3,7-dideoxy-D-threo-hept-6-ulosonic acid + H2O + NAD+ <=> 3-Dehydroquinate + Ammonia + NADH + H+ (R08569, EC 1.4.1.24). Catalysed by 3-dehydroquinate synthase II: L6E24_08070.
- L-2-Aminoadipate <=> 2-Oxoadipate. L-2-Aminoadipate + 2-Oxoglutarate <=> 2-Oxoadipate + L-Glutamate (R01939, EC 2.6.1.39). Catalysed by 2-aminoadipate transaminase: L6E24_05590.
- Sirohydrochlorin <=> Nickel-sirohydrochlorin. Sirohydrochlorin + Nickel(2+) <=> Nickel-sirohydrochlorin + 2 H+ (R11626, EC 4.99.1.11). Catalysed by sirohydrochlorin cobalto/nickelchelatase: cfbA (L6E24_12105).
- Nickel-sirohydrochlorin <=> Nickel-sirohydrochlorin a,c-diamide. Nickel-sirohydrochlorin + 2 ATP + 2 L-Glutamine + 2 H2O <=> Nickel-sirohydrochlorin a,c-diamide + 2 ADP + 2 L-Glutamate + 2 Orthophosphate (R11627, EC 6.3.5.12). Catalysed by Ni-sirohydrochlorin a,c-diamide synthase: cfbB (L6E24_12090).
- Nickel-sirohydrochlorin a,c-diamide <=> 15,17(3)-Seco-F430-17(3)-acid. ATP + Nickel-sirohydrochlorin a,c-diamide + 3 Reduced acceptor + H2O <=> ADP + Orthophosphate + 15,17(3)-Seco-F430-17(3)-acid + 3 Acceptor (R11628, EC 6.3.3.7). Catalysed by Ni-sirohydrochlorin a,c-diamide reductive cyclase subunit CfbD: cfbD (L6E24_12095).
- Indole <=> L-Tryptophan. L-Serine + Indole <=> L-Tryptophan + H2O (R00674, EC 4.2.1.20). Catalysed by tryptophan synthase beta chain: trpB; tryptophan synthase beta chain: L6E24_06675.
- L-Arginine <=> L-Citrulline. L-Arginine + H2O <=> L-Citrulline + Ammonia (R00552, EC 3.5.3.6). Catalysed by arginine deiminase: L6E24_07135.
- L-Arginine <=> Agmatine. L-Arginine <=> Agmatine + CO2 (R00566, EC 4.1.1.19). Catalysed by arginine decarboxylase: L6E24_01385.
- Agmatine <=> Putrescine. Agmatine + H2O <=> Putrescine + Urea (R01157, EC 3.5.3.11). Catalysed by agmatinase: speB (L6E24_13895).
- (S)-Malate <=> Fumarate. (S)-Malate <=> Fumarate + H2O (R01082, EC 4.2.1.2). Catalysed by fumarate hydratase subunit alpha: L6E24_10445; fumarate hydratase subunit beta: L6E24_10440.
- D-Glucose 1-phosphate <=> alpha-D-Glucose 6-phosphate (R00959, EC 5.4.2.2). Catalysed by phosphomannomutase / phosphoglucomutase: glmM.
- alpha-D-Glucose 6-phosphate <=> beta-D-Glucose 6-phosphate (R02739, EC 5.3.1.9). Catalysed by glucose-6-phosphate isomerase, archaeal: L6E24_08880.
- alpha-D-Glucose 6-phosphate <=> beta-D-Fructose 6-phosphate (R02740, EC 5.3.1.9). Catalysed by glucose-6-phosphate isomerase, archaeal: L6E24_08880.
- alpha-D-Glucose 6-phosphate <=> D-Fructose 6-phosphate (R13199, EC 5.3.1.9). Catalysed by glucose-6-phosphate isomerase, archaeal: L6E24_08880.
- D-Glucose 1-phosphate <=> D-Glucose 6-phosphate (R08639, EC 5.4.2.2). Catalysed by phosphomannomutase / phosphoglucomutase: glmM.
- D-Glucose 6-phosphate <=> D-Fructose 6-phosphate (R00771, EC 5.3.1.9). Catalysed by glucose-6-phosphate isomerase, archaeal: L6E24_08880.
- 1D-myo-Inositol 3-phosphate <=> myo-Inositol. 1D-myo-Inositol 3-phosphate + H2O <=> myo-Inositol + Orthophosphate (R01187, EC 3.1.3.25). Catalysed by myo-inositol-1(or 4)-monophosphatase: L6E24_13905.
- Succinate <=> Succinyl-CoA. ATP + Succinate + CoA <=> ADP + Orthophosphate + Succinyl-CoA (R00405, EC 6.2.1.5). Catalysed by succinyl-CoA synthetase alpha subunit: sucD (L6E24_10410); succinyl-CoA synthetase beta subunit: sucC (L6E24_10415).
- Succinate <=> Fumarate. Fumarate + Coenzyme M + Coenzyme B <=> Succinate + Coenzyme M 7-mercaptoheptanoylthreonine-phosphate heterodisulfide (R10660, EC 1.3.4.1). Catalysed by fumarate reductase (CoM/CoB) subunit A: L6E24_08655; fumarate reductase (CoM/CoB) subunit B: L6E24_08660.
- AMP <=> ADP. ATP + AMP <=> 2 ADP (R00127, EC 2.7.4.3). Catalysed by adenylate kinase: L6E24_10275; adenylate kinase: L6E24_09715.
- IMP <=> 1-(5'-Phosphoribosyl)-5-formamido-4-imidazolecarboxamide. IMP + H2O <=> 1-(5'-Phosphoribosyl)-5-formamido-4-imidazolecarboxamide (R01127, EC 3.5.4.10). Catalysed by phosphoribosylaminoimidazolecarboxamide formyltransferase / IMP cyclohydrolase: purH (L6E24_05245).
- IMP <=> Xanthosine 5'-phosphate. IMP + NAD+ + H2O <=> Xanthosine 5'-phosphate + NADH + H+ (R01130, EC 1.1.1.205). Catalysed by IMP dehydrogenase: guaB (L6E24_10050).
- Xanthosine 5'-phosphate <=> Xanthosine. Xanthosine 5'-phosphate + H2O <=> Xanthosine + Orthophosphate (R02719, EC 3.1.3.5). Catalysed by 5'/3'-nucleotidase: surE (L6E24_11800).
- 5-Phosphoribosylamine <=> 5-Phospho-alpha-D-ribose 1-diphosphate. 5-Phosphoribosylamine + Diphosphate + L-Glutamate <=> L-Glutamine + 5-Phospho-alpha-D-ribose 1-diphosphate + H2O (R01072, EC 2.4.2.14). Catalysed by amidophosphoribosyltransferase: purF (L6E24_08550).
- L-Leucine <=> 4-Methyl-2-oxopentanoate. L-Leucine + 2-Oxoglutarate <=> 4-Methyl-2-oxopentanoate + L-Glutamate (R01090, EC 2.6.1.42). Catalysed by branched-chain amino acid aminotransferase: ilvE.
- Homoisocitrate <=> 2-Oxoadipate. Homoisocitrate + NAD+ <=> 2-Oxoadipate + CO2 + NADH + H+ (R01934, EC 1.1.1.87). Catalysed by methanogen homoisocitrate dehydrogenase: L6E24_09210.
- N-Acetylornithine <=> N-Acetyl-L-glutamate 5-semialdehyde. N-Acetylornithine + 2-Oxoglutarate <=> N-Acetyl-L-glutamate 5-semialdehyde + L-Glutamate (R02283, EC 2.6.1.11). Catalysed by acetylornithine/N-succinyldiaminopimelate aminotransferase: L6E24_09705.
- 5-Phosphoribosylamine <=> 5'-Phosphoribosylglycinamide. ATP + 5-Phosphoribosylamine + Glycine <=> ADP + Orthophosphate + 5'-Phosphoribosylglycinamide (R04144, EC 6.3.4.13). Catalysed by phosphoribosylamine---glycine ligase: purD (L6E24_13505).
- 5'-Phosphoribosylglycinamide <=> 5'-Phosphoribosyl-N-formylglycinamide. 10-Formyltetrahydrofolate + 5'-Phosphoribosylglycinamide <=> Tetrahydrofolate + 5'-Phosphoribosyl-N-formylglycinamide (R04325, EC 2.1.2.2). Catalysed by phosphoribosylglycinamide formyltransferase 1: purN (L6E24_01185).
- 5'-Phosphoribosyl-N-formylglycinamide <=> 2-(Formamido)-N1-(5'-phosphoribosyl)acetamidine. ATP + 5'-Phosphoribosyl-N-formylglycinamide + L-Glutamine + H2O <=> ADP + Orthophosphate + 2-(Formamido)-N1-(5'-phosphoribosyl)acetamidine + L-Glutamate (R04463, EC 6.3.5.3). Catalysed by phosphoribosylformylglycinamidine synthase subunit PurS: purS (L6E24_05030); phosphoribosylformylglycinamidine synthase subunit PurQ / glutaminase: purQ; phosphoribosylformylglycinamidine synthase subunit PurL: purL (L6E24_05975).
- 2-(Formamido)-N1-(5'-phosphoribosyl)acetamidine <=> Aminoimidazole ribotide. ATP + 2-(Formamido)-N1-(5'-phosphoribosyl)acetamidine <=> ADP + Orthophosphate + Aminoimidazole ribotide (R04208, EC 6.3.3.1). Catalysed by phosphoribosylformylglycinamidine cyclo-ligase: purM (L6E24_08590).
- 5-Carboxyamino-1-(5-phospho-D-ribosyl)imidazole <=> 1-(5-Phospho-D-ribosyl)-5-amino-4-imidazolecarboxylate (R07405, EC 5.4.99.18). Catalysed by 5-(carboxyamino)imidazole ribonucleotide mutase: purE (L6E24_06585).
- 1-(5-Phospho-D-ribosyl)-5-amino-4-imidazolecarboxylate <=> 1-(5'-Phosphoribosyl)-5-amino-4-(N-succinocarboxamide)-imidazole. ATP + 1-(5-Phospho-D-ribosyl)-5-amino-4-imidazolecarboxylate + L-Aspartate <=> ADP + Orthophosphate + 1-(5'-Phosphoribosyl)-5-amino-4-(N-succinocarboxamide)-imidazole (R04591, EC 6.3.2.6). Catalysed by phosphoribosylaminoimidazole-succinocarboxamide synthase: L6E24_05035, L6E24_08255.
- 1-(5'-Phosphoribosyl)-5-amino-4-(N-succinocarboxamide)-imidazole <=> 1-(5'-Phosphoribosyl)-5-amino-4-imidazolecarboxamide. 1-(5'-Phosphoribosyl)-5-amino-4-(N-succinocarboxamide)-imidazole <=> Fumarate + 1-(5'-Phosphoribosyl)-5-amino-4-imidazolecarboxamide (R04559, EC 4.3.2.2). Catalysed by adenylosuccinate lyase: purB (L6E24_00835).
- 1-(5'-Phosphoribosyl)-5-amino-4-imidazolecarboxamide <=> 1-(5'-Phosphoribosyl)-5-formamido-4-imidazolecarboxamide. 10-Formyltetrahydrofolate + 1-(5'-Phosphoribosyl)-5-amino-4-imidazolecarboxamide <=> Tetrahydrofolate + 1-(5'-Phosphoribosyl)-5-formamido-4-imidazolecarboxamide (R04560, EC 2.1.2.3). Catalysed by phosphoribosylaminoimidazolecarboxamide formyltransferase / IMP cyclohydrolase: purH.
- Homoisocitrate <=> (Z)-But-1-ene-1,2,4-tricarboxylate. Homoisocitrate <=> (Z)-But-1-ene-1,2,4-tricarboxylate + H2O (R04371, EC 4.2.1.114). Catalysed by methanogen homoaconitase large subunit: L6E24_09225.
- UDP-glucose <=> D-Glucose 1-phosphate. UTP + D-Glucose 1-phosphate <=> Diphosphate + UDP-glucose (R00289, EC 2.7.7.9). Catalysed by UTP--glucose-1-phosphate uridylyltransferase: galU (L6E24_05380).

Other genes on the map:
- L6E24_13590: TIGR00300 family protein [K28013; EC 4.3.1.12]

Name of this pathway: Biosynthesis of secondary metabolites - Methanoplanus endosymbiosus
KEGG pathway mend01110

Modules complete in this genome:
- Lysine biosynthesis, DAP aminotransferase pathway, aspartate => lysine (M00527)
- Valine/isoleucine biosynthesis, pyruvate => valine / 2-oxobutanoate => isoleucine (M00019)
- C10-C20 isoprenoid biosynthesis, bacteria (M00364)
- C10-C20 isoprenoid biosynthesis, archaea (M00365)
- Leucine biosynthesis, 2-oxoisovalerate => 2-oxoisocaproate (M00432)
- C5 isoprenoid biosynthesis, mevalonate pathway, archaea (M00849)
